Pathway: Metabolic pathways - Caulobacter flavus (part 4 of 8)
KEGG pathway cfh01100
Organism: Caulobacter flavus (Prokaryotes > Bacteria > Alphaproteobacteria > Caulobacter)
Derived from the reference map by orthology, which does not show that the pathway is active here.

Heme biosynthesis, plants and bacteria, glutamate => heme (module M00121, partly present):
4. 5-Aminolevulinate <=> Porphobilinogen. 2 5-Aminolevulinate <=> Porphobilinogen + 2 H2O (R00036, EC 4.2.1.24). Catalysed by porphobilinogen synthase: C1707_22445.
5. Porphobilinogen <=> Hydroxymethylbilane. 4 Porphobilinogen + H2O <=> Hydroxymethylbilane + 4 Ammonia (R00084, EC 2.5.1.61). Catalysed by hydroxymethylbilane synthase: C1707_08500.
6. Hydroxymethylbilane <=> Uroporphyrinogen III. Hydroxymethylbilane <=> Uroporphyrinogen III + H2O (R03165, EC 4.2.1.75). Catalysed by uroporphyrinogen-III synthase: C1707_08495.
7. Uroporphyrinogen III <=> Coproporphyrinogen III. Uroporphyrinogen III <=> Coproporphyrinogen III + 4 CO2 (R03197, EC 4.1.1.37). Catalysed by uroporphyrinogen decarboxylase: C1707_05770.
8. Coproporphyrinogen III <=> Protoporphyrinogen IX. Coproporphyrinogen III + Oxygen <=> Protoporphyrinogen IX + 2 CO2 + 2 H2O (R03220, EC 1.3.3.3). Catalysed by coproporphyrinogen III oxidase: C1707_09205.
9. Protoporphyrinogen IX <=> Protoporphyrin. Protoporphyrinogen IX + 3 Acceptor <=> Protoporphyrin + 3 Reduced acceptor (R12605, EC 1.3.99.-). Catalysed by protoporphyrinogen IX oxidase: C1707_05780.
10. Protoporphyrin <=> Heme. Protoporphyrin + Fe2+ <=> Heme + 2 H+ (R00310, EC 4.98.1.1). Catalysed by protoporphyrin/coproporphyrin ferrochelatase: hemH (C1707_05775).

Cobalamin biosynthesis, cobyrinate a,c-diamide => cobalamin (module M00122, partly present):
1. Cob(II)yrinate a,c diamide <=> Adenosyl cobyrinate a,c diamide. 2 ATP + 2 Cob(II)yrinate a,c diamide + [Reduced NADPH---hemoprotein reductase] <=> 2 Triphosphate + 2 Adenosyl cobyrinate a,c diamide + [Oxidized NADPH---hemoprotein reductase] (R12184, EC 2.5.1.17). Catalysed by cob(I)alamin adenosyltransferase: C1707_03545; cob(I)alamin adenosyltransferase: cobO (C1707_20735).
2. Adenosyl cobyrinate a,c diamide <=> Adenosyl cobyrinate hexaamide. Adenosyl cobyrinate a,c diamide + 4 L-Glutamine + 4 ATP + 4 H2O <=> Adenosyl cobyrinate hexaamide + 4 L-Glutamate + 4 Orthophosphate + 4 ADP (R05225, EC 6.3.5.10). Catalysed by adenosylcobyric acid synthase: C1707_18410.
3. Adenosyl cobyrinate hexaamide <=> Adenosyl cobinamide. ATP + Adenosyl cobyrinate hexaamide + (R)-1-Aminopropan-2-ol <=> ADP + Orthophosphate + Adenosyl cobinamide (R07302, EC 6.3.1.10). Catalysed by cobalamin biosynthesis protein CobC: C1707_20730; adenosylcobinamide-phosphate synthase: cobD (C1707_20755).
4. Adenosyl cobinamide <=> Adenosyl cobinamide phosphate. Adenosyl cobinamide + ATP <=> Adenosyl cobinamide phosphate + ADP (R05221, EC 2.7.1.156). Catalysed by adenosylcobinamide kinase / adenosylcobinamide-phosphate guanylyltransferase: C1707_20720. Alternatively: Adenosyl cobinamide + GTP <=> Adenosyl cobinamide phosphate + GDP (R06558, EC 2.7.1.156). Catalysed by adenosylcobinamide kinase / adenosylcobinamide-phosphate guanylyltransferase: C1707_20720.
  Alternative to steps 3-4: Adenosyl cobyrinate hexaamide <=> Adenosyl cobinamide phosphate. Adenosyl cobyrinate hexaamide + D-1-Aminopropan-2-ol O-phosphate + ATP <=> Adenosyl cobinamide phosphate + ADP + Orthophosphate (R06529, EC 6.3.1.10). Catalysed by cobalamin biosynthesis protein CobC: C1707_20730; adenosylcobinamide-phosphate synthase: cobD.
5. Adenosyl cobinamide phosphate <=> Adenosine-GDP-cobinamide. Adenosyl cobinamide phosphate + GTP <=> Adenosine-GDP-cobinamide + Diphosphate (R05222, EC 2.7.7.62). Catalysed by adenosylcobinamide kinase / adenosylcobinamide-phosphate guanylyltransferase: C1707_20720.
6. New starting compound: Dimethylbenzimidazole <=> N1-(5-Phospho-alpha-D-ribosyl)-5,6-dimethylbenzimidazole. Nicotinate D-ribonucleotide + Dimethylbenzimidazole <=> Nicotinate + N1-(5-Phospho-alpha-D-ribosyl)-5,6-dimethylbenzimidazole + H+ (R04148, EC 2.4.2.21). Catalysed by nicotinate-nucleotide--dimethylbenzimidazole phosphoribosyltransferase: C1707_18265, cobT (C1707_20760).
7. N1-(5-Phospho-alpha-D-ribosyl)-5,6-dimethylbenzimidazole <=> alpha-Ribazole. Reaction R04594. No gene is listed for this step.
8. Adenosine-GDP-cobinamide + alpha-Ribazole <=> Cobamide coenzyme. Cobamide coenzyme + GMP <=> Adenosine-GDP-cobinamide + alpha-Ribazole (R05223, EC 2.7.8.26). Catalysed by adenosylcobinamide-GDP ribazoletransferase: cobS (C1707_20765).

Riboflavin biosynthesis, plants and bacteria, GTP => riboflavin/FMN/FAD (module M00125, partly present):
1. GTP <=> 2,5-Diamino-6-(5-phospho-D-ribosylamino)pyrimidin-4(3H)-one. GTP + 4 H2O <=> Formate + 2,5-Diamino-6-(5-phospho-D-ribosylamino)pyrimidin-4(3H)-one + 2 Orthophosphate (R00425, EC 3.5.4.25). Catalysed by 3,4-dihydroxy 2-butanone 4-phosphate synthase / GTP cyclohydrolase II: C1707_21740.
2. 2,5-Diamino-6-(5-phospho-D-ribosylamino)pyrimidin-4(3H)-one <=> 5-Amino-6-(5'-phosphoribosylamino)uracil. 2,5-Diamino-6-(5-phospho-D-ribosylamino)pyrimidin-4(3H)-one + H2O <=> 5-Amino-6-(5'-phosphoribosylamino)uracil + Ammonia (R03459, EC 3.5.4.26). Catalysed by diaminohydroxyphosphoribosylaminopyrimidine deaminase / 5-amino-6-(5-phosphoribosylamino)uracil reductase: ribD (C1707_21750).
3. 5-Amino-6-(5'-phosphoribosylamino)uracil <=> 5-Amino-6-(5'-phospho-D-ribitylamino)uracil. 5-Amino-6-(5'-phospho-D-ribitylamino)uracil + NADP+ <=> 5-Amino-6-(5'-phosphoribosylamino)uracil + NADPH + H+ (R03458, EC 1.1.1.193). Catalysed by diaminohydroxyphosphoribosylaminopyrimidine deaminase / 5-amino-6-(5-phosphoribosylamino)uracil reductase: ribD.
4. 5-Amino-6-(5'-phospho-D-ribitylamino)uracil <=> 5-Amino-6-(1-D-ribitylamino)uracil. Reaction R07280. No gene is listed for this step.
5. New starting compound: D-Ribulose 5-phosphate <=> L-3,4-Dihydroxybutan-2-one 4-phosphate. D-Ribulose 5-phosphate <=> L-3,4-Dihydroxybutan-2-one 4-phosphate + Formate (R07281, EC 4.1.99.12). Catalysed by 3,4-dihydroxy 2-butanone 4-phosphate synthase / GTP cyclohydrolase II: C1707_21740.
6. 5-Amino-6-(1-D-ribitylamino)uracil + L-3,4-Dihydroxybutan-2-one 4-phosphate <=> 6,7-Dimethyl-8-(D-ribityl)lumazine. 5-Amino-6-(1-D-ribitylamino)uracil + L-3,4-Dihydroxybutan-2-one 4-phosphate <=> 6,7-Dimethyl-8-(D-ribityl)lumazine + 2 H2O + Orthophosphate (R04457, EC 2.5.1.78). Catalysed by 6,7-dimethyl-8-ribityllumazine synthase: ribH (C1707_21735), C1707_22375.
7. 6,7-Dimethyl-8-(D-ribityl)lumazine <=> Riboflavin. 2 6,7-Dimethyl-8-(D-ribityl)lumazine <=> Riboflavin + 5-Amino-6-(1-D-ribitylamino)uracil (R00066, EC 2.5.1.9). Catalysed by riboflavin synthase: C1707_21745.
8. Riboflavin <=> FMN. ATP + Riboflavin <=> ADP + FMN (R00549, EC 2.7.1.26). Catalysed by riboflavin kinase / FMN adenylyltransferase: C1707_10695.
9. FMN <=> FAD. ATP + FMN <=> Diphosphate + FAD (R00161, EC 2.7.7.2). Catalysed by riboflavin kinase / FMN adenylyltransferase: C1707_10695.

C5 isoprenoid biosynthesis, non-mevalonate pathway (module M00096, partly present):
1. D-Glyceraldehyde 3-phosphate + Pyruvate <=> 1-Deoxy-D-xylulose 5-phosphate. Pyruvate + D-Glyceraldehyde 3-phosphate <=> 1-Deoxy-D-xylulose 5-phosphate + CO2 (R05636, EC 2.2.1.7). Catalysed by 1-deoxy-D-xylulose-5-phosphate synthase: C1707_23115.
2. 1-Deoxy-D-xylulose 5-phosphate <=> 2-C-Methyl-D-erythritol 4-phosphate. 2-C-Methyl-D-erythritol 4-phosphate + NADP+ <=> 1-Deoxy-D-xylulose 5-phosphate + NADPH + H+ (R05688, EC 1.1.1.267). Catalysed by 1-deoxy-D-xylulose-5-phosphate reductoisomerase: C1707_17100.
3. 2-C-Methyl-D-erythritol 4-phosphate <=> 4-(Cytidine 5'-diphospho)-2-C-methyl-D-erythritol. 2-C-Methyl-D-erythritol 4-phosphate + CTP <=> 4-(Cytidine 5'-diphospho)-2-C-methyl-D-erythritol + Diphosphate (R05633, EC 2.7.7.60). Catalysed by 2-C-methyl-D-erythritol 4-phosphate cytidylyltransferase / 2-C-methyl-D-erythritol 2,4-cyclodiphosphate synthase: C1707_18475.
4. 4-(Cytidine 5'-diphospho)-2-C-methyl-D-erythritol <=> 2-Phospho-4-(cytidine 5'-diphospho)-2-C-methyl-D-erythritol. 4-(Cytidine 5'-diphospho)-2-C-methyl-D-erythritol + ATP <=> 2-Phospho-4-(cytidine 5'-diphospho)-2-C-methyl-D-erythritol + ADP (R05634, EC 2.7.1.148). Catalysed by 4-diphosphocytidyl-2-C-methyl-D-erythritol kinase: C1707_20360.
5. 2-Phospho-4-(cytidine 5'-diphospho)-2-C-methyl-D-erythritol <=> 2-C-Methyl-D-erythritol 2,4-cyclodiphosphate. 2-Phospho-4-(cytidine 5'-diphospho)-2-C-methyl-D-erythritol <=> 2-C-Methyl-D-erythritol 2,4-cyclodiphosphate + CMP (R05637, EC 4.6.1.12). Catalysed by 2-C-methyl-D-erythritol 4-phosphate cytidylyltransferase / 2-C-methyl-D-erythritol 2,4-cyclodiphosphate synthase: C1707_18475.
6. 2-C-Methyl-D-erythritol 2,4-cyclodiphosphate <=> 1-Hydroxy-2-methyl-2-butenyl 4-diphosphate. 2-C-Methyl-D-erythritol 2,4-cyclodiphosphate + 2 Reduced ferredoxin <=> 1-Hydroxy-2-methyl-2-butenyl 4-diphosphate + H2O + 2 Oxidized ferredoxin (R08689, EC 1.17.7.1). Catalysed by (E)-4-hydroxy-3-methylbut-2-enyl-diphosphate synthase: C1707_10440. Alternatively: 1-Hydroxy-2-methyl-2-butenyl 4-diphosphate + H2O + Oxidized flavodoxin <=> 2-C-Methyl-D-erythritol 2,4-cyclodiphosphate + Reduced flavodoxin (R10859, EC 1.17.7.3). Catalysed by (E)-4-hydroxy-3-methylbut-2-enyl-diphosphate synthase: C1707_10440.
7. 1-Hydroxy-2-methyl-2-butenyl 4-diphosphate <=> Isopentenyl diphosphate. 1-Hydroxy-2-methyl-2-butenyl 4-diphosphate + 2 Reduced ferredoxin + 2 H+ <=> Isopentenyl diphosphate + 2 Oxidized ferredoxin + H2O (R05884, EC 1.17.7.4). Catalysed by 4-hydroxy-3-methylbut-2-en-1-yl diphosphate reductase: C1707_08980.
8. Isopentenyl diphosphate <=> Dimethylallyl diphosphate. Reaction R01123. No gene is listed for this step.

Pimeloyl-ACP biosynthesis, BioC-BioH pathway, malonyl-ACP => pimeloyl-ACP (module M00572, partly present):
1. Malonyl-[acyl-carrier protein] <=> Malonyl-[acp] methyl ester. Reaction R09543. No gene is listed for this step.
2. Malonyl-[acp] methyl ester <=> 3-Ketoglutaryl-[acp] methyl ester. Malonyl-[acp] methyl ester + Malonyl-[acyl-carrier protein] <=> 3-Ketoglutaryl-[acp] methyl ester + CO2 + Acyl-carrier protein (R10115, EC 2.3.1.179, 2.3.1.41). Catalysed by 3-oxoacyl-[acyl-carrier-protein] synthase I: C1707_05420; 3-oxoacyl-[acyl-carrier-protein] synthase II: fabF.
3. 3-Ketoglutaryl-[acp] methyl ester <=> 3-Hydroxyglutaryl-[acp] methyl ester. 3-Ketoglutaryl-[acp] methyl ester + NADPH + H+ <=> 3-Hydroxyglutaryl-[acp] methyl ester + NADP+ (R10116, EC 1.1.1.100). Catalysed by 3-oxoacyl-[acyl-carrier protein] reductase: C1707_07420, C1707_09375, C1707_09420, C1707_11165, fabG, C1707_18125.
4. 3-Hydroxyglutaryl-[acp] methyl ester <=> Enoylglutaryl-[acp] methyl ester. 3-Hydroxyglutaryl-[acp] methyl ester <=> Enoylglutaryl-[acp] methyl ester + H2O (R10117, EC 4.2.1.59). Catalysed by 3-hydroxyacyl-[acyl-carrier-protein] dehydratase: fabZ.
5. Enoylglutaryl-[acp] methyl ester <=> Glutaryl-[acp] methyl ester. Enoylglutaryl-[acp] methyl ester + NADPH + H+ <=> Glutaryl-[acp] methyl ester + NADP+ (R10118, EC 1.3.1.10). Catalysed by enoyl-[acyl-carrier protein] reductase I: C1707_05415.
6. Glutaryl-[acp] methyl ester <=> 3-Ketopimeloyl-[acp] methyl ester. Glutaryl-[acp] methyl ester + Malonyl-[acyl-carrier protein] <=> 3-Ketopimeloyl-[acp] methyl ester + CO2 + Acyl-carrier protein (R10119, EC 2.3.1.179, 2.3.1.41). Catalysed by 3-oxoacyl-[acyl-carrier-protein] synthase I: C1707_05420; 3-oxoacyl-[acyl-carrier-protein] synthase II: fabF.
7. 3-Ketopimeloyl-[acp] methyl ester <=> 3-Hydroxypimeloyl-[acp] methyl ester. 3-Ketopimeloyl-[acp] methyl ester + NADPH + H+ <=> 3-Hydroxypimeloyl-[acp] methyl ester + NADP+ (R10120, EC 1.1.1.100). Catalysed by 3-oxoacyl-[acyl-carrier protein] reductase: C1707_07420, C1707_09375, C1707_09420, C1707_11165, fabG, C1707_18125.
8. 3-Hydroxypimeloyl-[acp] methyl ester <=> Enoylpimeloyl-[acp] methyl ester. 3-Hydroxypimeloyl-[acp] methyl ester <=> Enoylpimeloyl-[acp] methyl ester + H2O (R10121, EC 4.2.1.59). Catalysed by 3-hydroxyacyl-[acyl-carrier-protein] dehydratase: fabZ.
9. Enoylpimeloyl-[acp] methyl ester <=> Pimeloyl-[acyl-carrier protein] methyl ester. Enoylpimeloyl-[acp] methyl ester + NADPH + H+ <=> Pimeloyl-[acyl-carrier protein] methyl ester + NADP+ (R10122, EC 1.3.1.10). Catalysed by enoyl-[acyl-carrier protein] reductase I: C1707_05415.
10. Pimeloyl-[acyl-carrier protein] methyl ester <=> Pimeloyl-[acyl-carrier protein]. Reaction R09725. No gene is listed for this step.

Ubiquinone biosynthesis, prokaryotes, chorismate (+ polyprenyl-PP) => ubiquinol (module M00117, partly present):
1. Chorismate <=> 4-Hydroxybenzoate. Reaction R01302. No gene is listed for this step.
2. 4-Hydroxybenzoate + all-trans-Polyprenyl diphosphate <=> 4-Hydroxy-3-polyprenylbenzoate. all-trans-Polyprenyl diphosphate + 4-Hydroxybenzoate <=> 4-Hydroxy-3-polyprenylbenzoate + Diphosphate (R05000, EC 2.5.1.39). Catalysed by 4-hydroxybenzoate polyprenyltransferase: C1707_04145.
3. 4-Hydroxy-3-polyprenylbenzoate <=> 2-Polyprenylphenol. 2-Polyprenylphenol + CO2 <=> 4-Hydroxy-3-polyprenylbenzoate (R04985, EC 4.1.1.98). Catalysed by 4-hydroxy-3-polyprenylbenzoate decarboxylase: C1707_04185; flavin prenyltransferase: C1707_00560.
4. 2-Polyprenylphenol <=> 2-Polyprenyl-6-hydroxyphenol. Reaction R08768. No gene is listed for this step.
5. 2-Polyprenyl-6-hydroxyphenol <=> 2-Polyprenyl-6-methoxyphenol. 2-Polyprenyl-6-hydroxyphenol + S-Adenosyl-L-methionine <=> 2-Polyprenyl-6-methoxyphenol + S-Adenosyl-L-homocysteine (R08769, EC 2.1.1.222). Catalysed by 2-polyprenyl-6-hydroxyphenyl methylase / 3-demethylubiquinone-9 3-methyltransferase: C1707_10385.
6. 2-Polyprenyl-6-methoxyphenol <=> 2-Methoxy-6-all-trans-polyprenyl-1,4-benzoquinol. 2-Polyprenyl-6-methoxyphenol + Oxygen <=> 2-Methoxy-6-all-trans-polyprenyl-1,4-benzoquinol + H2O (R12658, EC 1.14.13.-). Catalysed by 2-octaprenyl-6-methoxyphenol hydroxylase: C1707_04915.
7. 2-Methoxy-6-all-trans-polyprenyl-1,4-benzoquinol <=> 5-Methoxy-2-methyl-3-(all-trans-polyprenyl)benzene-1,4-diol. S-Adenosyl-L-methionine + 2-Methoxy-6-all-trans-polyprenyl-1,4-benzoquinol <=> S-Adenosyl-L-homocysteine + 5-Methoxy-2-methyl-3-(all-trans-polyprenyl)benzene-1,4-diol (R09737, EC 2.1.1.201). Catalysed by demethylmenaquinone methyltransferase / 2-methoxy-6-polyprenyl-1,4-benzoquinol methylase: C1707_05895.
8. 5-Methoxy-2-methyl-3-(all-trans-polyprenyl)benzene-1,4-diol <=> 3-Demethylubiquinol. 5-Methoxy-2-methyl-3-(all-trans-polyprenyl)benzene-1,4-diol + Reduced acceptor + Oxygen <=> 3-Demethylubiquinol + Acceptor + H2O (R12067, EC 1.14.99.60). Catalysed by 3-demethoxyubiquinol 3-hydroxylase: C1707_24630.
9. 3-Demethylubiquinol <=> Ubiquinol. S-Adenosyl-L-methionine + 3-Demethylubiquinol <=> S-Adenosyl-L-homocysteine + Ubiquinol (R12657, EC 2.1.1.64). Catalysed by 2-polyprenyl-6-hydroxyphenyl methylase / 3-demethylubiquinone-9 3-methyltransferase: C1707_10385.

Formaldehyde assimilation, serine pathway (module M00346, partly present):
1. Glycine <=> L-Serine. 5,10-Methylenetetrahydrofolate + Glycine + H2O <=> Tetrahydrofolate + L-Serine (R00945, EC 2.1.2.1). Catalysed by glycine hydroxymethyltransferase: glyA (C1707_22385).
2. L-Serine <=> Hydroxypyruvate. Reaction R00588. No gene is listed for this step.
3. Hydroxypyruvate <=> D-Glycerate. D-Glycerate + NAD+ <=> Hydroxypyruvate + NADH + H+ (R01388, EC 1.1.1.26). Catalysed by glyoxylate reductase: C1707_05435.
4. D-Glycerate <=> 2-Phospho-D-glycerate. Reaction R08572. No gene is listed for this step.
5. 2-Phospho-D-glycerate <=> Phosphoenolpyruvate. Reaction R00658 (C1707_18560), as in step 5 of module M00002.
6. Phosphoenolpyruvate <=> Oxaloacetate. Orthophosphate + Oxaloacetate <=> H2O + Phosphoenolpyruvate + CO2 (R00345, EC 4.1.1.31). Catalysed by phosphoenolpyruvate carboxylase: C1707_12870.
7. Oxaloacetate <=> (S)-Malate. Reaction R00342 (mdh), as in step 10 of module M00009.
8. (S)-Malate <=> L-Malyl-CoA. Reaction R01256. No gene is listed for this step.
9. L-Malyl-CoA <=> Glyoxylate. Reaction R00473 (C1707_10190), as in step 5 of module M00012.
10. Glyoxylate <=> Glycine. Reaction R00588. No gene is listed for this step.

De novo pyrimidine biosynthesis, glutamine (+ PRPP) => UMP (module M00051, partly present):
1. L-Glutamine <=> Carbamoyl phosphate. 2 ATP + L-Glutamine + HCO3- + H2O <=> 2 ADP + Orthophosphate + L-Glutamate + Carbamoyl phosphate (R00575, EC 6.3.5.5). Catalysed by carbamoyl-phosphate synthase large subunit: C1707_13080; carbamoyl-phosphate synthase small subunit: C1707_00430.
2. Carbamoyl phosphate <=> N-Carbamoyl-L-aspartate. Carbamoyl phosphate + L-Aspartate <=> Orthophosphate + N-Carbamoyl-L-aspartate (R01397, EC 2.1.3.2). Catalysed by aspartate carbamoyltransferase catalytic subunit: pyrB (C1707_22605).
3. N-Carbamoyl-L-aspartate <=> (S)-Dihydroorotate. (S)-Dihydroorotate + H2O <=> N-Carbamoyl-L-aspartate (R01993, EC 3.5.2.3). Catalysed by dihydroorotase: C1707_02950, C1707_22610.
4. (S)-Dihydroorotate <=> Orotate. (S)-Dihydroorotate + Quinone <=> Orotate + Hydroquinone (R01868, EC 1.3.5.2). Catalysed by dihydroorotate dehydrogenase: C1707_04015.
5. Orotate + 5-Phospho-alpha-D-ribose 1-diphosphate <=> Orotidine 5'-phosphate. Orotidine 5'-phosphate + Diphosphate <=> Orotate + 5-Phospho-alpha-D-ribose 1-diphosphate (R01870, EC 2.4.2.10). Catalysed by orotate phosphoribosyltransferase: pyrE (C1707_14500).
6. Orotidine 5'-phosphate <=> UMP. Orotidine 5'-phosphate <=> UMP + CO2 (R00965, EC 4.1.1.23). Catalysed by orotidine-5'-phosphate decarboxylase: C1707_05295.

Leucine degradation, leucine => acetoacetate + acetyl-CoA (module M00036, partly present):
1. L-Leucine <=> 4-Methyl-2-oxopentanoate. L-Leucine + 2-Oxoglutarate <=> 4-Methyl-2-oxopentanoate + L-Glutamate (R01090, EC 2.6.1.42). Catalysed by branched-chain amino acid aminotransferase: C1707_02560, C1707_07805.
2. 4-Methyl-2-oxopentanoate + Enzyme N6-(lipoyl)lysine => [Dihydrolipoyllysine-residue (2-methylpropanoyl)transferase] S-(3-methylbutanoyl)dihydrolipoyllysine. Reaction R07601 then R07602. No gene is listed for this step.
3. [Dihydrolipoyllysine-residue (2-methylpropanoyl)transferase] S-(3-methylbutanoyl)dihydrolipoyllysine <=> 3-Methylbutanoyl-CoA + Enzyme N6-(dihydrolipoyl)lysine. Reaction R04097. No gene is listed for this step.
4. Enzyme N6-(dihydrolipoyl)lysine <=> Enzyme N6-(lipoyl)lysine. Reaction R07618 (C1707_07525, lpdA), as in step 6 of module M00009.
5. From the product of step 3: 3-Methylbutanoyl-CoA <=> 3-Methylcrotonyl-CoA. 3-Methylbutanoyl-CoA + FAD <=> 3-Methylcrotonyl-CoA + FADH2 (R04095, EC 1.3.8.4, 1.3.8.7). Catalysed by acyl-CoA dehydrogenase: C1707_10690, C1707_24175; isovaleryl-CoA dehydrogenase: C1707_24955.
6. 3-Methylcrotonyl-CoA <=> 3-Methylglutaconyl-CoA. ATP + 3-Methylcrotonyl-CoA + HCO3- <=> ADP + Orthophosphate + 3-Methylglutaconyl-CoA (R04138, EC 6.4.1.4). Catalysed by 3-methylcrotonyl-CoA carboxylase alpha subunit: C1707_22920; 3-methylcrotonyl-CoA carboxylase beta subunit: C1707_24910.
7. 3-Methylglutaconyl-CoA <=> (S)-3-Hydroxy-3-methylglutaryl-CoA. (S)-3-Hydroxy-3-methylglutaryl-CoA <=> 3-Methylglutaconyl-CoA + H2O (R02085, EC 4.2.1.18). Catalysed by methylglutaconyl-CoA hydratase: C1707_24905.
8. (S)-3-Hydroxy-3-methylglutaryl-CoA <=> Acetoacetate. (S)-3-Hydroxy-3-methylglutaryl-CoA <=> Acetyl-CoA + Acetoacetate (R01360, EC 4.1.3.4). Catalysed by hydroxymethylglutaryl-CoA lyase: C1707_07220, C1707_14905.

Siroheme biosynthesis, glutamyl-tRNA => siroheme (module M00846, partly present):
1. L-Glutamyl-tRNA(Glu) <=> (S)-4-Amino-5-oxopentanoate. Reaction R04109. No gene is listed for this step.
2. (S)-4-Amino-5-oxopentanoate <=> 5-Aminolevulinate. Reaction R02272 (C1707_11930), as in step 3 of module M00121.
3. 5-Aminolevulinate <=> Porphobilinogen. Reaction R00036 (C1707_22445), as in step 4 of module M00121.
4. Porphobilinogen <=> Hydroxymethylbilane. Reaction R00084 (C1707_08500), as in step 5 of module M00121.
5. Hydroxymethylbilane <=> Uroporphyrinogen III. Reaction R03165 (C1707_08495), as in step 6 of module M00121.
6. Uroporphyrinogen III <=> Precorrin 2. 2 S-Adenosyl-L-methionine + Uroporphyrinogen III <=> 2 S-Adenosyl-L-homocysteine + Precorrin 2 (R03194, EC 2.1.1.107). Catalysed by uroporphyrin-III C-methyltransferase: cobA (C1707_16755), cobA (C1707_19715).
7. Precorrin 2 <=> Sirohydrochlorin. Precorrin 2 + NAD+ <=> Sirohydrochlorin + NADH + H+ (R03947, EC 1.3.1.76). Catalysed by precorrin-2 dehydrogenase: C1707_07130.
8. Sirohydrochlorin <=> Siroheme. Reaction R02864. No gene is listed for this step.

Arginine biosynthesis, glutamate => acetylcitrulline => arginine (module M00845, partly present):
1. L-Glutamate <=> N-Acetyl-L-glutamate. Reaction R00259 (C1707_10215, C1707_25520), as in step 1 of module M00028.
2. N-Acetyl-L-glutamate <=> N-Acetyl-L-glutamate 5-phosphate. Reaction R02649 (argB), as in step 2 of module M00028.
3. N-Acetyl-L-glutamate 5-phosphate <=> N-Acetyl-L-glutamate 5-semialdehyde. Reaction R03443 (argC), as in step 3 of module M00028.
4. N-Acetyl-L-glutamate 5-semialdehyde <=> N-Acetylornithine. Reaction R02283 (C1707_22670), as in step 4 of module M00028.
5. N-Acetylornithine + Carbamoyl phosphate <=> N-Acetyl-L-citrulline. Reaction R07245. No gene is listed for this step.
6. N-Acetyl-L-citrulline <=> L-Citrulline. N-Acetyl-L-citrulline + H2O <=> Acetate + L-Citrulline (R09107, EC 3.5.1.16). Catalysed by acetylornithine deacetylase: argE.
7. L-Citrulline + L-Aspartate <=> N-(L-Arginino)succinate. Reaction R01954. No gene is listed for this step.
8. N-(L-Arginino)succinate <=> L-Arginine + Fumarate. N-(L-Arginino)succinate <=> Fumarate + L-Arginine (R01086, EC 4.3.2.1). Catalysed by argininosuccinate lyase: argH (C1707_25530).

Thiamine biosynthesis, prokaryotes, AIR (+ DXP/glycine) => TMP/TPP (module M00895, partly present):
1. Sulfur-carrier protein <=> Adenylyl-[sulfur-carrier protein]. Reaction R07459. No gene is listed for this step.
2. Adenylyl-[sulfur-carrier protein] <=> Thiocarboxy-[sulfur-carrier protein]. Reaction R07461. No gene is listed for this step.
3. New starting compound: Glycine <=> Iminoglycine. Glycine + Oxygen <=> Iminoglycine + Hydrogen peroxide (R07463, EC 1.4.3.19). Catalysed by glycine oxidase: C1707_24180.
4. 1-Deoxy-D-xylulose 5-phosphate + Iminoglycine + Thiocarboxy-[sulfur-carrier protein] <=> 2-[(2R,5Z)-2-Carboxy-4-methylthiazol-5(2H)-ylidene]ethyl phosphate. 1-Deoxy-D-xylulose 5-phosphate + Iminoglycine + Thiocarboxy-[sulfur-carrier protein] <=> 2-[(2R,5Z)-2-Carboxy-4-methylthiazol-5(2H)-ylidene]ethyl phosphate + Sulfur-carrier protein + 2 H2O (R10247, EC 2.8.1.10). Catalysed by thiazole synthase: C1707_17675.
5. 2-[(2R,5Z)-2-Carboxy-4-methylthiazol-5(2H)-ylidene]ethyl phosphate <=> 2-(2-Carboxy-4-methylthiazol-5-yl)ethyl phosphate. Reaction R09977. No gene is listed for this step.
6. New starting compound: Aminoimidazole ribotide <=> 4-Amino-2-methyl-5-(phosphooxymethyl)pyrimidine. Aminoimidazole ribotide + S-Adenosyl-L-methionine <=> 4-Amino-2-methyl-5-(phosphooxymethyl)pyrimidine + 5'-Deoxyadenosine + L-Methionine + Formate + CO (R03472, EC 4.1.99.17). Catalysed by phosphomethylpyrimidine synthase: C1707_25075.
7. 4-Amino-2-methyl-5-(phosphooxymethyl)pyrimidine <=> 4-Amino-5-hydroxymethyl-2-methylpyrimidine diphosphate. ATP + 4-Amino-2-methyl-5-(phosphooxymethyl)pyrimidine <=> ADP + 4-Amino-5-hydroxymethyl-2-methylpyrimidine diphosphate (R04509, EC 2.7.4.7). Catalysed by hydroxymethylpyrimidine/phosphomethylpyrimidine kinase: thiD (C1707_00530).
8. 4-Amino-5-hydroxymethyl-2-methylpyrimidine diphosphate + 2-(2-Carboxy-4-methylthiazol-5-yl)ethyl phosphate <=> Thiamin monophosphate. 4-Amino-5-hydroxymethyl-2-methylpyrimidine diphosphate + 2-(2-Carboxy-4-methylthiazol-5-yl)ethyl phosphate <=> Thiamin monophosphate + Diphosphate + CO2 (R10712, EC 2.5.1.3). Catalysed by thiamine-phosphate pyrophosphorylase: thiE (C1707_00105), C1707_06060.
9. Thiamin monophosphate <=> Thiamin diphosphate. ATP + Thiamin monophosphate <=> ADP + Thiamin diphosphate (R00617, EC 2.7.4.16). Catalysed by thiamine-monophosphate kinase: thiL (C1707_22365).

Tyrosine degradation, tyrosine => homogentisate (module M00044, partly present):
1. L-Tyrosine <=> 3-(4-Hydroxyphenyl)pyruvate. L-Tyrosine + 2-Oxoglutarate <=> 3-(4-Hydroxyphenyl)pyruvate + L-Glutamate (R00734, EC 2.6.1.1, 2.6.1.9). Catalysed by aspartate aminotransferase: C1707_23685; histidinol-phosphate aminotransferase: C1707_12045, hisC.
2. 3-(4-Hydroxyphenyl)pyruvate <=> Homogentisate. 3-(4-Hydroxyphenyl)pyruvate + Oxygen <=> Homogentisate + CO2 (R02521, EC 1.13.11.27). Catalysed by 4-hydroxyphenylpyruvate dioxygenase: hppD (C1707_13370).
3. Homogentisate <=> 4-Maleylacetoacetate. Homogentisate + Oxygen <=> 4-Maleylacetoacetate (R02519, EC 1.13.11.5). Catalysed by homogentisate 1,2-dioxygenase: C1707_13375.
4. 4-Maleylacetoacetate <=> 4-Fumarylacetoacetate (R03181, EC 5.2.1.2). Catalysed by maleylacetoacetate isomerase: maiA (C1707_05335), maiA (C1707_18675).
5. 4-Fumarylacetoacetate <=> Acetoacetate + Fumarate. Acetoacetate + Fumarate <=> 4-Fumarylacetoacetate + H2O (R01364, EC 3.7.1.2). Catalysed by fumarylacetoacetate (FAA) hydrolase: C1707_13380.

Pyridoxal phosphate biosynthesis, erythrose-4P => pyridoxal-P (module M00124, partly present):
1. D-Erythrose 4-phosphate <=> 4-Phospho-D-erythronate. Reaction R01825. No gene is listed for this step.
2. 4-Phospho-D-erythronate <=> 2-Oxo-3-hydroxy-4-phosphobutanoate. Reaction R04210. No gene is listed for this step.
3. 2-Oxo-3-hydroxy-4-phosphobutanoate <=> O-Phospho-4-hydroxy-L-threonine. O-Phospho-4-hydroxy-L-threonine + 2-Oxoglutarate <=> 2-Oxo-3-hydroxy-4-phosphobutanoate + L-Glutamate (R05085, EC 2.6.1.52). Catalysed by phosphoserine aminotransferase: C1707_00475.
4. O-Phospho-4-hydroxy-L-threonine <=> 2-Amino-3-oxo-4-phosphonooxybutyrate. O-Phospho-4-hydroxy-L-threonine + NAD+ <=> 2-Amino-3-oxo-4-phosphonooxybutyrate + NADH + H+ (R05681, EC 1.1.1.262). Catalysed by 4-hydroxythreonine-4-phosphate dehydrogenase: C1707_17365.
5. 2-Amino-3-oxo-4-phosphonooxybutyrate <=> 3-Amino-2-oxopropyl phosphate. 2-Amino-3-oxo-4-phosphonooxybutyrate <=> 3-Amino-2-oxopropyl phosphate + CO2 (R07406, EC 1.1.1.262). Catalysed by 4-hydroxythreonine-4-phosphate dehydrogenase: C1707_17365.
6. 3-Amino-2-oxopropyl phosphate <=> Pyridoxine phosphate. 3-Amino-2-oxopropyl phosphate + 1-Deoxy-D-xylulose 5-phosphate <=> Pyridoxine phosphate + Orthophosphate + 2 H2O (R05838, EC 2.6.99.2). Catalysed by pyridoxine 5-phosphate synthase: C1707_14505.
7. Pyridoxine phosphate <=> Pyridoxal phosphate. Pyridoxine phosphate + Oxygen <=> Hydrogen peroxide + Pyridoxal phosphate (R00278, EC 1.4.3.5). Catalysed by pyridoxamine 5'-phosphate oxidase: pdxH (C1707_12525).

Trehalose biosynthesis, D-glucose-1P => trehalose (module M00565, partly present):
1. D-Glucose 1-phosphate <=> ADP-glucose. Reaction R00948. No gene is listed for this step.
2. ADP-glucose <=> Amylose. ADP-glucose + Amylose <=> ADP + Amylose (R02421, EC 2.4.1.21). Catalysed by starch synthase: C1707_16275.
3. Amylose <=> Starch (R02110, EC 2.4.1.18). Catalysed by 1,4-alpha-glucan branching enzyme: C1707_16270.
4. Starch <=> Maltodextrin. Starch + n H2O <=> (n+1) Maltodextrin (R11261, EC 3.2.1.68). Catalysed by isoamylase: glgX (C1707_16265).
5. Maltodextrin <=> 1-alpha-D-[(1->4)-alpha-D-Glucosyl](n-1)-alpha-D-glucopyranoside (R01824, EC 5.4.99.15). Catalysed by (1->4)-alpha-D-glucan 1-alpha-D-glucosylmutase: treY (C1707_16250).
6. 1-alpha-D-[(1->4)-alpha-D-Glucosyl](n-1)-alpha-D-glucopyranoside <=> alpha,alpha-Trehalose. 1-alpha-D-[(1->4)-alpha-D-Glucosyl](n-1)-alpha-D-glucopyranoside + H2O <=> alpha,alpha-Trehalose + Maltodextrin (R11256, EC 3.2.1.141). Catalysed by maltooligosyltrehalose trehalohydrolase: treZ (C1707_16260).

Pyrimidine degradation, uracil => 3-hydroxypropanoate (module M00939, partly present):
1. Uracil <=> (Z)-3-Ureidoacrylate peracid. Uracil + Reduced FMN + Oxygen <=> (Z)-3-Ureidoacrylate peracid + FMN (R09936, EC 1.14.99.46). Catalysed by pyrimidine oxygenase: rutA (C1707_01420), C1707_01770, C1707_03645.
2. (Z)-3-Ureidoacrylate peracid <=> (Z)-3-Peroxyaminoacrylate. (Z)-3-Ureidoacrylate peracid + H2O <=> (Z)-3-Peroxyaminoacrylate + Carbamate (R09947, EC 3.5.1.110). Catalysed by ureidoacrylate peracid hydrolase: rutB (C1707_01405), C1707_01765.
3. (Z)-3-Peroxyaminoacrylate <=> Aminoacrylate (R09982). Catalysed by aminoacrylate peracid reductase: rutC (C1707_01410).
4. Aminoacrylate <=> 3-Oxopropanoate. Aminoacrylate + H2O <=> 3-Oxopropanoate + Ammonia (R09983, EC 3.5.1.-). Catalysed by aminoacrylate hydrolase: rutD (C1707_01415).
5. 3-Oxopropanoate <=> 3-Hydroxypropanoate. Reaction R09289 (C1707_06105), as in step 3 of module M00376.

Methylcitrate cycle (module M00982, partly present):
1. Oxaloacetate + Propanoyl-CoA <=> 2-Methylcitrate. Reaction R00931. No gene is listed for this step.
2. 2-Methylcitrate <=> 2-Methyl-trans-aconitate. Reaction R11263. No gene is listed for this step.
3. 2-Methyl-trans-aconitate <=> (Z)-But-2-ene-1,2,3-tricarboxylate. Reaction R11264. No gene is listed for this step.
4. (Z)-But-2-ene-1,2,3-tricarboxylate <=> (2S,3R)-3-Hydroxybutane-1,2,3-tricarboxylate. (2S,3R)-3-Hydroxybutane-1,2,3-tricarboxylate <=> (Z)-But-2-ene-1,2,3-tricarboxylate + H2O (R04425, EC 4.2.1.99). Catalysed by aconitate hydratase A / 2-methylisocitrate dehydratase: acnA.
5. (2S,3R)-3-Hydroxybutane-1,2,3-tricarboxylate <=> Succinate. (2S,3R)-3-Hydroxybutane-1,2,3-tricarboxylate <=> Pyruvate + Succinate (R00409, EC 4.1.3.30). Catalysed by isocitrate/methylisocitrate lyase: C1707_16490.
6. Succinate <=> Fumarate. Reaction R02164 (C1707_07970, C1707_07975, sdhC, sdhD), as in step 8 of module M00009.
7. Fumarate <=> (S)-Malate. Reaction R01082 (fumC), as in step 9 of module M00009.
8. (S)-Malate <=> Oxaloacetate. Reaction R00342 (mdh), as in step 10 of module M00009.

Ascorbate biosynthesis, animals, glucose-1P => ascorbate (module M00129, partly present):
1. D-Glucose 1-phosphate <=> UDP-glucose. Reaction R00289 (galU), as in step 3 of module M00549.
2. UDP-glucose <=> UDP-glucuronate. Reaction R00286 (C1707_04695), as in step 1 of module M00999.
3. UDP-glucuronate <=> beta-D-Glucuronoside. Reaction R01383. No gene is listed for this step.
4. beta-D-Glucuronoside <=> D-Glucuronate. H2O + beta-D-Glucuronoside <=> D-Glucuronate + Alcohol (R01478, EC 3.2.1.31). Catalysed by beta-glucuronidase: C1707_03530, C1707_15945.
5. D-Glucuronate <=> L-Gulonate. Reaction R01481. No gene is listed for this step.
6. L-Gulonate <=> L-Gulono-1,4-lactone. L-Gulono-1,4-lactone + H2O <=> L-Gulonate (R02933, EC 3.1.1.17). Catalysed by gluconolactonase: C1707_14450, C1707_23890.
7. L-Gulono-1,4-lactone => Ascorbate. Reaction R03184 then R00647 or R10053. No gene is listed for this step.

Purine degradation, xanthine => urea (module M00546, partly present):
1. Xanthine <=> Urate. Reaction R02103 (C1707_02675, C1707_21235, C1707_02670, C1707_21230, xdhA, xdhB, C1707_02665, C1707_21225), as in step 7 of module M00958.
2. Urate <=> 5-Hydroxyisourate. Reaction R02106 or R09514. No gene is listed for this step.
3. 5-Hydroxyisourate <=> 5-Hydroxy-2-oxo-4-ureido-2,5-dihydro-1H-imidazole-5-carboxylate. 5-Hydroxyisourate + H2O <=> 5-Hydroxy-2-oxo-4-ureido-2,5-dihydro-1H-imidazole-5-carboxylate (R06601, EC 3.5.2.17). Catalysed by 5-hydroxyisourate hydrolase: uraH (C1707_01545).
4. 5-Hydroxy-2-oxo-4-ureido-2,5-dihydro-1H-imidazole-5-carboxylate <=> (S)-Allantoin. 5-Hydroxy-2-oxo-4-ureido-2,5-dihydro-1H-imidazole-5-carboxylate <=> (S)-Allantoin + CO2 (R06604, EC 4.1.1.97). Catalysed by 2-oxo-4-hydroxy-4-carboxy-5-ureidoimidazoline decarboxylase: uraD (C1707_01035).
5. (S)-Allantoin <=> Allantoate. (S)-Allantoin + H2O <=> Allantoate (R02425, EC 3.5.2.5). Catalysed by allantoinase: C1707_01030.
6. Allantoate <=> Urea. Reaction R02422. No gene is listed for this step.

Galactonate degradation, De Ley-Doudoroff pathway, galactonate => glycerate-3P (module M00552, partly present):
1. D-Galactonate <=> 2-Dehydro-3-deoxy-D-galactonate. Reaction R03033. No gene is listed for this step.
2. 2-Dehydro-3-deoxy-D-galactonate <=> 2-Dehydro-3-deoxy-6-phospho-D-galactonate. ATP + 2-Dehydro-3-deoxy-D-galactonate <=> ADP + 2-Dehydro-3-deoxy-6-phospho-D-galactonate (R03387, EC 2.7.1.58). Catalysed by 2-dehydro-3-deoxygalactonokinase: C1707_12305.
